EMBL GEMs Rothia mucilaginosa DY 18: Membrane Lipid Metabolism
Organism: Rothia mucilaginosa DY 18
10 reactions and 3 genes.
The model file names no subsystems; reactions are grouped by the subsystem or pathway that their identifiers have in BiGG, VMH, KEGG or MetaCyc, so a group may be only a fragment of its pathway.

1. Acetyl-CoA C-acyltransferase (hexanoyl-CoA) (r) (ACACT3r), EC 2.3.1.9
   Acetyl-CoA + Hexanoyl-CoA (n-C6:0CoA) <-> 3-Oxooctanoyl-CoA + CoA  (cytosol)

2. Acetyl-CoA carboxylase (ACCOAC), EC 6.4.1.2
   Acetyl-CoA + ATP + Bicarbonate -> ADP + H+ + Malonyl-CoA + Phosphate  (cytosol)

3. Malonyl-CoA-ACP transacylase (MCOATA), EC 2.3.1.86
   Acyl carrier protein + Malonyl-CoA <-> CoA + Malonyl-[acyl-carrier protein]  (cytosol)
   Genes: WP_005507477.1

4. Fatty acid biosynthesis (n-C12:0) (C120SN)
   Acetoacetyl-ACP + 14 H+ + 4 Malonyl-[acyl-carrier protein] + 10 NADPH -> 4 Acyl carrier protein + 4 CO2 + Dodecanoyl-ACP (n-C12:0ACP) + 5 H2O + 10 NADP+  (cytosol)

5. Acetyl-CoA ACP transacylase (ACOATA), EC 2.3.1.86
   Acyl carrier protein + Acetyl-CoA <-> Acetyl-ACP + CoA  (cytosol)
   Genes: WP_044150337.1

6. Beta-ketoacyl-ACP synthase (KAS14), EC 2.3.1.86
   Acetyl-ACP + H+ + Malonyl-[acyl-carrier protein] -> Acyl carrier protein + Acetoacetyl-ACP + CO2  (cytosol)
   Genes: WP_044150502.1

7. Beta-ketoacyl-ACP synthase (2) (KAS15), EC 2.3.1.180
   Acetyl-CoA + H+ + Malonyl-[acyl-carrier protein] -> Acetoacetyl-ACP + CO2 + CoA  (cytosol)
   Genes: WP_044150337.1

8. Malonyl-ACP decarboxylase (MACPD), EC 4.1.1.87
   H+ + Malonyl-[acyl-carrier protein] -> Acetyl-ACP + CO2  (cytosol)
   Genes: WP_044150502.1

9. Acyl-CoA dehydrogenase (octadecanoyl-CoA) (ACOAD8f)
   FAD + Stearoyl-CoA (n-C18:0CoA) <-> FADH2 + Trans-Octadec-2-enoyl-CoA  (cytosol)

10. 3-cis-2-trans-enoyl-CoA isomerase (CTECOAI8), EC 5.3.3.8
   Octadecenoyl-CoA (n-C18:1CoA) <-> Trans-Octadec-2-enoyl-CoA  (cytosol)

Genes: WP_044150337.1, WP_044150502.1, WP_005507477.1